Pyruvate metabolism in an organism or community that the file does not name
Subsystem of SRR9275450.asm1 (Gibbons-Lab/2021_microbiome_course_data), a genome-scale metabolic model of an organism or community that the file does not name. It holds 12 reactions and 16 genes.
The model file names no subsystems; reactions are grouped by the subsystem or pathway that their identifiers have in BiGG, VMH, KEGG or MetaCyc, so a group may be only a fragment of its pathway.

- Acetate + ATP <-> Acetyl phosphate + ADP in the cytosol. Acetate kinase (EC 2.7.2.1, 2.7.2.15), encoded by k141_46_36 or k141_68_110. Rhea 11352, 11353; KEGG R00315; MetaNetX MNXR95269.
- Acetyl-CoA + Phosphate <-> Acetyl phosphate + CoA in the cytosol. Phosphotransacetylase (EC 2.3.1.8), encoded by k141_46_37. Rhea 19521, 19522; KEGG R00230; MetaNetX MNXR103319.
- L-Lactaldehyde + NAD+ <-> H+ + Methylglyoxal + NADH in the cytosol. Alcohol dehydrogenase (L-lactaldehyde) (EC 1.1.1.21, 1.1.1.6, 1.1.1.78), encoded by k141_56_2 or k141_68_119. KEGG R02531, R10715; MetaNetX MNXR95715.
- H2O + Methylglyoxal + NAD+ -> 2 H+ + NADH + Pyruvate in the cytosol. PANO, encoded by k141_68_131.
- CoA + Pyruvate -> Acetyl-CoA + Formate in the cytosol. Pyruvate formate lyase (EC 2.3.1.54), encoded by k141_47_14 or (k141_47_14 and k141_47_15). Rhea 11844, 11845; KEGG R00212; MetaNetX MNXR102514.
- Acetaldehyde + CoA + NAD+ <-> Acetyl-CoA + H+ + NADH in the cytosol. Acetaldehyde dehydrogenase (acetylating) (EC 1.2.1.10), encoded by k141_21_104 or k141_65_15. Rhea 23288, 23289; KEGG R00228; MetaNetX MNXR95210.
- Acetol cytosol + H+ + NADPH -> (S)-Propane-1,2-diol + NADP+ in the cytosol. Aldose reductase (acetol), encoded by k141_21_104 or k141_61_1. MetaNetX MNXR95789.
- Reduced glutathione + D-Lactaldehyde + NAD+ <-> H+ + (R)-S-Lactoylglutathione + NADH in the cytosol. D-Lactaldehyde NAD+ oxidoreductase (glutathione-formylating), encoded by k141_56_2. KEGG R03082; MetaNetX MNXR101009.
- L-Lactate <-> D-Lactate in the cytosol. Lactate racemase (EC 5.1.2.1), encoded by k141_61_17. Rhea 10960, 10961; KEGG R01450; MetaNetX MNXR101281.
- ATP [cytosol] + H2O [cytosol] + Sodium [cytosol] -> ADP [cytosol] + H+ [cytosol] + Sodium [extracellular space] + Phosphate [cytosol]. Sodium transport out via ABC system (EC 3.6.3.15, 3.6.3.7), encoded by k141_47_68. Rhea 14633, 14634; MetaNetX MNXR101802.
- Acetaldehyde + H+ + NADH <-> Ethanol + NAD+ in the cytosol. Alcohol dehydrogenase  reverse rxn  acetaldehyde   ethanol (EC 1.1.1.1, 1.1.1.71), encoded by k141_21_10 or k141_56_2 or k141_68_95. Rhea 25290, 25291; KEGG R00754; MetaNetX MNXR95725.
- Ethanol + NAD+ <-> Acetaldehyde + H+ + NADH in the cytosol. Alcohol dehydrogenase (ethanol) (EC 1.1.1.1, 1.1.1.71), encoded by k141_21_10 or k141_21_104 or k141_49_43 or k141_56_2 or k141_65_15 or k141_68_95. Rhea 25290, 25291; KEGG R00754; MetaNetX MNXR95725.

Genes: k141_21_104, k141_65_15, k141_46_36, k141_68_110, k141_56_2, k141_68_119, k141_21_10, k141_68_95, k141_49_43, k141_61_1, k141_61_17, k141_47_68, k141_68_131, k141_47_14, k141_47_15, k141_46_37